# Two-component system - Gluconacetobacter diazotrophicus PA1 5 (JGI)
KEGG pathway gdj02020
Organism: Gluconacetobacter diazotrophicus PA1 5 (JGI) (Prokaryotes > Bacteria > Alphaproteobacteria > Gluconacetobacter)
The steps and any description are KEGG's general ones. This genome's genes are matched to them by orthology.
Class: Environmental Information Processing > Signal transduction

Two-component signal transduction systems enable bacteria to sense, respond, and adapt to changes in their environment or in their intracellular state. Each two-component system consists of a sensor protein-histidine kinase (HK) and a response regulator (RR). In the prototypical two-component pathway, the sensor HK phosphorylates its own conserved His residue in response to a signal(s) in the environment. Subsequently, the phosphoryl group of HK is transferred onto a specific Asp residue on the RR. The activated RR can then effect changes in cellular physiology, often by regulating gene expression. Two-component pathways thus often enable cells to sense and respond to stimuli by inducing changes in transcription.

Interactions and regulation (reference wiring, genes placed by orthology):
Key: -> activation, -| inhibition, => induced expression, =| repressed expression, --- binding, -+- dissociation, ..> indirect effect, -/- lost interaction, ... state change.
Orthophosphate is linked to Gdia_2689 [phoR] (relation type not given)
Gdia_2689 [phoR] -> Gdia_2688 [phoB] (phosphorylation)
Potassium cation is linked to Gdia_3288 [envZ] (relation type not given)
Gdia_3288 [envZ] -> Gdia_3287 [ompR] (phosphorylation)
Gdia_1907 [desK] -> Gdia_1908 [desR] (phosphorylation)
Gdia_0300 [glnD] -> Gdia_1481 [glnB]
Gdia_1481 [glnB] -> Gdia_0486 [glnL]
Gdia_0486 [glnL] -> Gdia_0485 [glnG] (phosphorylation)
Gdia_0485 [glnG] => Gdia_1482 [glnA]
Nitrogen is linked to Gdia_0486 [glnL] and Gdia_0484 [ntrY] (relation type not given)
Gdia_0484 [ntrY] -> Gdia_0483 [ntrX] (phosphorylation)
Gdia_0483 [ntrX] => Gdia_1577 [nifA]
Gdia_1976 [chvG] -> Gdia_1975 [chvI] (phosphorylation)
the complex of Gdia_3078 [cheA]/Gdia_3467 [cheA] + Gdia_0173 [mcp] group (Gdia_0173 [mcp], Gdia_0590 [mcp], Gdia_1550 [mcp], Gdia_2195 [mcp], Gdia_3445 [mcp], Gdia_3464 [mcp]) + Gdia_3074 [cheW]/Gdia_3076 [cheW]/Gdia_3468 [cheW] -> Gdia_3466 [cheY]/Gdia_3471 [cheY]; Gdia_3079 [cheB]/Gdia_3470 [cheB] (phosphorylation)
Gdia_3079 [cheB]/Gdia_3470 [cheB] -| Gdia_0173 [mcp] group (demethylation)
Gdia_3075 [cheR]/Gdia_3469 [cheR] -> Gdia_0173 [mcp] group (methylation)

Genes:
Gdia_2689: PAS/PAC sensor signal transduction histidine kinase [K07636; EC 2.7.13.3]
Gdia_2688: two component transcriptional regulator PhoB, winged helix family [K07657]
Gdia_2690: phosphate ABC transporter, periplasmic phosphate-binding protein [K02040]
Gdia_3288: integral membrane sensor signal transduction histidine kinase [K07638; EC 2.7.13.3]
Gdia_3287: two component transcriptional regulator, winged helix family [K07659]
Gdia_1135: protease Do [K04771; EC 3.4.21.107]
Gdia_2013: protease Do [K04771; EC 3.4.21.107]
Gdia_2158: 2-alkenal reductase [K04771; EC 3.4.21.107]
Gdia_3005: efflux transporter, RND family, MFP subunit [K07799]
Gdia_3004: acriflavin resistance protein [K07788]
Gdia_1842: acriflavin resistance protein [K07789]
Gdia_3003: acriflavin resistance protein [K07789]
Gdia_0384: oxidoreductase molybdopterin binding [K07147; EC 1.8.-.-]
Gdia_0383: Ferric reductase domain protein transmembrane component domain [K17247]
Gdia_3439: flagellin domain protein [K02406]
Gdia_3454: putative chemotaxis protein MotA (motility protein A) [K02556]
Gdia_3207: response regulator receiver protein [K07667]
Gdia_2047: cytochrome oxidase assembly [K02259; EC 1.17.99.9]
Gdia_1531: Levansucrase [K00692; EC 2.4.1.10]
Gdia_0001: chromosomal replication initiator protein DnaA [K02313]
Gdia_1976: integral membrane sensor signal transduction histidine kinase [K14980; EC 2.7.13.3]
Gdia_1975: two component transcriptional regulator, winged helix family [K14981]
Gdia_1907: integral membrane sensor signal transduction histidine kinase [K07778; EC 2.7.13.3]
Gdia_1908: two component transcriptional regulator, LuxR family [K07693]
Gdia_3484: Flp/Fap pilin component [K02651]
Gdia_3486: Flp pilus assembly protein CpaB [K02279]
Gdia_3487: type II and III secretion system protein [K02280]
Gdia_3489: putative pilus assembly protein [K02282]
Gdia_3490: type II secretion system protein E [K02283; EC 7.4.2.8]
Gdia_3491: type II secretion system protein [K12510]
Gdia_3492: type II secretion system protein [K12511]
Gdia_0300: UTP-GlnB uridylyltransferase, GlnD [K00990; EC 2.7.7.59]
Gdia_1481: nitrogen regulatory protein P-II [K04751]
Gdia_0486: signal transduction histidine kinase, nitrogen specific, NtrB [K07708; EC 2.7.13.3]
Gdia_0485: nitrogen metabolism transcriptional regulator, NtrC, Fis Family [K07712]
Gdia_1482: glutamine synthetase, type I [K01915; EC 6.3.1.2]
Gdia_0484: multi-sensor signal transduction histidine kinase [K13598; EC 2.7.13.3]
Gdia_0483: two component, sigma54 specific, transcriptional regulator, Fis family [K13599]
Gdia_1577: transcriptional regulator, NifA, Fis Family [K02584]
Gdia_1951: acetyl-CoA acetyltransferase [K00626; EC 2.3.1.9]
Gdia_2714: sodium:dicarboxylate symporter [K11103]
Gdia_0338: RNA polymerase, sigma 54 subunit, RpoN [K03092]
Gdia_1582: RNA polymerase, sigma 54 subunit, RpoN [K03092]
Gdia_3075: MCP methyltransferase, CheR-type [K00575; EC 2.1.1.80]
Gdia_3469: MCP methyltransferase, CheR-type [K00575; EC 2.1.1.80]
Gdia_0173: methyl-accepting chemotaxis sensory transducer [K03406]
Gdia_0590: methyl-accepting chemotaxis sensory transducer [K03406]
Gdia_1550: methyl-accepting chemotaxis sensory transducer [K03406]
Gdia_2195: methyl-accepting chemotaxis sensory transducer with Pas/Pac sensor [K03406]
Gdia_3445: methyl-accepting chemotaxis sensory transducer with Cache sensor [K03406]
Gdia_3464: methyl-accepting chemotaxis sensory transducer [K03406]
Gdia_3074: CheW protein [K03408]
Gdia_3076: CheW protein [K03408]
Gdia_3468: CheW protein [K03408]
Gdia_3078: CheA signal transduction histidine kinase [K03407; EC 2.7.13.3]
Gdia_3467: CheA signal transduction histidine kinase [K03407; EC 2.7.13.3]
Gdia_3466: response regulator receiver protein [K03413]
Gdia_3471: response regulator receiver protein [K03413]
Gdia_3079: response regulator receiver modulated CheB methylesterase [K03412; EC 3.1.1.61, 3.5.1.44]
Gdia_3470: response regulator receiver modulated CheB methylesterase [K03412; EC 3.1.1.61, 3.5.1.44]
Gdia_1202: two component transcriptional regulator, winged helix family [K13584]
Gdia_3447: two component transcriptional regulator, winged helix family [K13584]
Gdia_0917: ABC transporter related [K10004; EC 7.4.2.1]
Gdia_3181: ubiquinol-cytochrome c reductase, iron-sulfur subunit [K00411; EC 7.1.1.8]
Gdia_0278: Cytochrome b/b6 domain [K00412]
Gdia_0277: cytochrome c1 [K00413]
Gdia_0100: cytochrome c class I [K08738]
Gdia_1472: cytochrome bd ubiquinol oxidase subunit I [K00425; EC 7.1.1.7]
Gdia_1473: cytochrome d ubiquinol oxidase, subunit II [K00426; EC 7.1.1.7]
Gdia_0239: outer membrane efflux protein [K12340]
Gdia_1445: type I secretion outer membrane protein, TolC family [K12340]
Gdia_2597: type I secretion outer membrane protein, TolC family [K12340]
Gdia_3542: type I secretion outer membrane protein, TolC family [K12340]
Gdia_0664: polysaccharide export protein [K01991]
Gdia_0734: polysaccharide export protein [K01991]
Gdia_0791: polysaccharide export protein [K01991]
Gdia_1426: protein tyrosine phosphatase [K25307; EC 3.1.3.48]
Gdia_0779: Cellulase [K01179; EC 3.2.1.4]

Compounds on the reference map, across all species:
Oxygen; Orthophosphate; D-Glucose; Manganese; Oxaloacetate; Zinc cation; Succinate; L-Aspartate; L-Glutamine; Copper; Nitrite; D-Glucose 6-phosphate; Fumarate; (S)-Malate; Citrate; Acetoacetate; Potassium cation; Nitrate; Nickel; Magnesium cation; Ubiquinone; L-Noradrenaline; Nitrogen; L-Adrenaline; Menaquinone; Trimethylamine N-oxide; Bacitracin; Tetrathionate; 2-Demethylmenaquinone; Vancomycin; Lead; Polymyxin B; N-(3-(S)-Hydroxybutyryl)homoserine lactone; Ramoplanin A2; Fe3+; AI-2; 3',5'-Cyclic diGMP; CAI-1; 12-Methyltetradecanoic acid; cis-11-Methyl-2-dodecenoic acid
